A KEGG organism pathway
Organism: Gasterosteus aculeatus (three-spined stickleback) (Eukaryotes > Animals > Fishes > other Teleostei)
Genes are placed on KEGG's reference pathway by orthology. The organism may not use every step.

Reaction sequence 1
(1) beta-D-Glucose 6-phosphate => D-Glucono-1,5-lactone 6-phosphate. beta-D-Glucose 6-phosphate + NADP+ <=> D-Glucono-1,5-lactone 6-phosphate + NADPH + H+ (R02736, EC 1.1.1.363, 1.1.1.49). Catalysed by glucose-6-phosphate 1-dehydrogenase: 120829099, g6pd (120829555); hexose-6-phosphate dehydrogenase: h6pd (120834651). Alternatively: beta-D-Glucose 6-phosphate + NAD+ <=> D-Glucono-1,5-lactone 6-phosphate + NADH + H+ (R10907, EC 1.1.1.363). Catalysed by glucose-6-phosphate 1-dehydrogenase: 120829099, g6pd.
(2) D-Glucono-1,5-lactone 6-phosphate => 6-Phospho-D-gluconate. D-Glucono-1,5-lactone 6-phosphate + H2O <=> 6-Phospho-D-gluconate (R02035, EC 3.1.1.31). Catalysed by 6-phosphogluconolactonase: pgls (120827191); hexose-6-phosphate dehydrogenase: h6pd.
(3) 6-Phospho-D-gluconate => D-Ribulose 5-phosphate. 6-Phospho-D-gluconate + NADP+ <=> D-Ribulose 5-phosphate + CO2 + NADPH + H+ (R01528, EC 1.1.1.44). Catalysed by 6-phosphogluconate dehydrogenase: pgd (120829814). Alternatively: 6-Phospho-D-gluconate + NAD+ <=> D-Ribulose 5-phosphate + CO2 + NADH + H+ (R10221, EC 1.1.1.343). Catalysed by 6-phosphogluconate dehydrogenase: pgd.
(4) D-Ribulose 5-phosphate <=> D-Xylulose 5-phosphate (R01529, EC 5.1.3.1). Catalysed by ribulose-phosphate 3-epimerase: rpe (120834445).
(5) From the product of step 3: D-Ribulose 5-phosphate <=> D-Ribose 5-phosphate. D-Ribose 5-phosphate <=> D-Ribulose 5-phosphate (R01056, EC 5.3.1.6). Catalysed by ribose 5-phosphate isomerase A: rpia (120832490).
(6) D-Ribose 5-phosphate + D-Xylulose 5-phosphate <=> Sedoheptulose 7-phosphate + D-Glyceraldehyde 3-phosphate. Sedoheptulose 7-phosphate + D-Glyceraldehyde 3-phosphate <=> D-Ribose 5-phosphate + D-Xylulose 5-phosphate (R01641, EC 2.2.1.1). Catalysed by transketolase: tktb (120829061), 120829874, 120835810.
(7) Sedoheptulose 7-phosphate + D-Glyceraldehyde 3-phosphate <=> D-Erythrose 4-phosphate + D-Fructose 6-phosphate (R08575, EC 2.2.1.2). Catalysed by transaldolase: taldo1 (120831277).
(8) D-Erythrose 4-phosphate + D-Xylulose 5-phosphate <=> D-Fructose 6-phosphate + D-Glyceraldehyde 3-phosphate. D-Fructose 6-phosphate + D-Glyceraldehyde 3-phosphate <=> D-Erythrose 4-phosphate + D-Xylulose 5-phosphate (R01067, EC 2.2.1.1). Catalysed by transketolase: tktb, 120829874, 120835810.
(9) D-Fructose 6-phosphate <=> alpha-D-Glucose 6-phosphate. alpha-D-Glucose 6-phosphate <=> D-Fructose 6-phosphate (R13199, EC 5.3.1.9). Catalysed by glucose-6-phosphate isomerase: gpia (120809619), gpib (120811047).
(10) alpha-D-Glucose 6-phosphate <=> beta-D-Glucose 6-phosphate (R02739, EC 5.3.1.9). Catalysed by glucose-6-phosphate isomerase: gpia, gpib.

Reaction sequence 2
(1) alpha-D-Glucose => alpha-D-Glucose 6-phosphate. ATP + alpha-D-Glucose <=> ADP + alpha-D-Glucose 6-phosphate (R01786, EC 2.7.1.1, 2.7.1.2). Catalysed by hexokinase: 120821855, 120824663, hk2 (120830921), 120834924, 120834929; glucokinase: gck (120830946). Alternatively: alpha-D-Glucose + ADP <=> alpha-D-Glucose 6-phosphate + AMP (R09085, EC 2.7.1.147). Catalysed by ADP-dependent glucokinase: adpgk (120809336), adpgk2 (120831602).
(2) alpha-D-Glucose 6-phosphate <=> D-Fructose 6-phosphate. Reaction R13199 (gpia, gpib), as in step 9 of reaction sequence 1.
(3) D-Fructose 6-phosphate => D-Fructose 1,6-bisphosphate. ATP + D-Fructose 6-phosphate <=> ADP + D-Fructose 1,6-bisphosphate (R00756, EC 2.7.1.11). Catalysed by 6-phosphofructokinase 1: pfkpa (120811533), 120815560, 120829414, pfkla (120834200), pfkmb (120835750).
(4) D-Fructose 1,6-bisphosphate <=> Glycerone phosphate + D-Glyceraldehyde 3-phosphate (R01068, EC 4.1.2.13). Catalysed by fructose-bisphosphate aldolase, class I: aldob (120817094), aldoab (120819114), aldocb (120821372), aldoca (120827748), 120828253.
(5) Glycerone phosphate <=> D-Glyceraldehyde 3-phosphate. D-Glyceraldehyde 3-phosphate <=> Glycerone phosphate (R01015, EC 5.3.1.1). Catalysed by triosephosphate isomerase (TIM): tpi1b (120810867).
(6) D-Glyceraldehyde 3-phosphate <=> 3-Phospho-D-glyceroyl phosphate. D-Glyceraldehyde 3-phosphate + Orthophosphate + NAD+ <=> 3-Phospho-D-glyceroyl phosphate + NADH + H+ (R01061, EC 1.2.1.12). Catalysed by glyceraldehyde 3-phosphate dehydrogenase (phosphorylating): gapdh (120810856), 120826999.
(7) 3-Phospho-D-glyceroyl phosphate <=> 3-Phospho-D-glycerate. ATP + 3-Phospho-D-glycerate <=> ADP + 3-Phospho-D-glyceroyl phosphate (R01512, EC 2.7.2.3). Catalysed by phosphoglycerate kinase: pgk1 (120821902).
(8) 3-Phospho-D-glycerate <=> 2-Phospho-D-glycerate. 2-Phospho-D-glycerate <=> 3-Phospho-D-glycerate (R01518, EC 5.4.2.11). Catalysed by 2,3-bisphosphoglycerate-dependent phosphoglycerate mutase: 120820691, pgam1b (120824818), pgam2 (120832078).
(9) 2-Phospho-D-glycerate <=> Phosphoenolpyruvate. 2-Phospho-D-glycerate <=> Phosphoenolpyruvate + H2O (R00658, EC 4.2.1.11). Catalysed by enolase 1/2/3: 120810829, eno3 (120822742), 120826802, eno1a (120829021), eno1b (120835000); enolase 4: eno4 (120820973).
(10) Phosphoenolpyruvate => Pyruvate. ATP + Pyruvate <=> ADP + Phosphoenolpyruvate (R00200, EC 2.7.1.40). Catalysed by pyruvate kinase: pkmb (120809478), pklr (120810780), pkma (120831783).

Reaction sequence 3
(1) Oxaloacetate + Acetyl-CoA <=> Citrate. Citrate + CoA <=> Acetyl-CoA + H2O + Oxaloacetate (R00351, EC 2.3.3.1). Catalysed by citrate synthase: cs (120829756).
(2) Citrate => Isocitrate. Citrate <=> cis-Aconitate + H2O (R01325, EC 4.2.1.3). Catalysed by aconitate hydratase: aco2 (120819866), aco1 (120821601), 120828389. Then: Isocitrate <=> cis-Aconitate + H2O (R01900, EC 4.2.1.3). Catalysed by aconitate hydratase: aco2, aco1, 120828389. Alternatively: Citrate <=> Isocitrate (R01324, EC 4.2.1.3). Catalysed by aconitate hydratase: aco2, aco1, 120828389.
(3) Isocitrate => 2-Oxoglutarate. Isocitrate + NADP+ <=> Oxalosuccinate + NADPH + H+ (R01899, EC 1.1.1.42). Catalysed by isocitrate dehydrogenase: 120808420, 120809001, 120812579, idh1 (120833921). Then: Oxalosuccinate <=> 2-Oxoglutarate + CO2 (R00268, EC 1.1.1.42). Catalysed by isocitrate dehydrogenase: 120808420, 120809001, 120812579, idh1. Alternatively: Isocitrate + NADP+ <=> 2-Oxoglutarate + CO2 + NADPH + H+ (R00267, EC 1.1.1.42). Catalysed by isocitrate dehydrogenase: 120808420, 120809001, 120812579, idh1. Alternatively: Isocitrate + NAD+ <=> 2-Oxoglutarate + CO2 + NADH + H+ (R00709, EC 1.1.1.41). Catalysed by isocitrate dehydrogenase (NAD+): idh3a (120808898), idh3g (120829109), 120829458, 120831382, idh3b (120834726).

Reaction sequence 4
(1) Glycine + Lipoylprotein <=> [Protein]-S8-aminomethyldihydrolipoyllysine + CO2 (R03425, EC 1.4.4.2). Catalysed by glycine cleavage system P protein (glycine dehydrogenase): gldc (120830371).
(2) [Protein]-S8-aminomethyldihydrolipoyllysine + Tetrahydrofolate <=> Dihydrolipoylprotein + 5,10-Methylenetetrahydrofolate + Ammonia (R04125, EC 2.1.2.10). Catalysed by glycine cleavage system T protein (aminomethyltransferase): amt (120829029).
(3) Dihydrolipoylprotein => Lipoylprotein. Dihydrolipoylprotein + NAD+ <=> Lipoylprotein + NADH + H+ (R03815, EC 1.8.1.4). Catalysed by dihydrolipoyl dehydrogenase: dldh (120808593).
(4) From the substrate of step 2: Glycine + Tetrahydrofolate => Ammonia + 5,10-Methylenetetrahydrofolate. Glycine + Tetrahydrofolate + NAD+ <=> 5,10-Methylenetetrahydrofolate + Ammonia + CO2 + NADH + H+ (R01221, EC 1.4.1.27). Catalysed by glycine cleavage system P protein (glycine dehydrogenase): gldc; dihydrolipoyl dehydrogenase: dldh; glycine cleavage system T protein (aminomethyltransferase): amt; glycine cleavage system H protein: 120808790, 120812243, gcshb (120834015).

Reaction sequence 5
(1) 3-Phospho-D-glycerate => 3-Phosphonooxypyruvate. 3-Phospho-D-glycerate + NAD+ <=> 3-Phosphonooxypyruvate + NADH + H+ (R01513, EC 1.1.1.95). Catalysed by D-3-phosphoglycerate dehydrogenase / 2-oxoglutarate reductase: phgdh (120833834).
(2) 3-Phosphonooxypyruvate => O-Phospho-L-serine. O-Phospho-L-serine + 2-Oxoglutarate <=> 3-Phosphonooxypyruvate + L-Glutamate (R04173, EC 2.6.1.52). Catalysed by phosphoserine aminotransferase: psat1 (120831154).
(3) O-Phospho-L-serine => L-Serine. O-Phospho-L-serine + H2O <=> L-Serine + Orthophosphate (R00582, EC 3.1.3.3). Catalysed by phosphoserine phosphatase: psph (120835529).

Reaction sequence 6
(1) Propanoyl-CoA => (S)-Methylmalonyl-CoA. ATP + Propanoyl-CoA + HCO3- <=> ADP + Orthophosphate + (S)-Methylmalonyl-CoA (R01859, EC 6.4.1.3). Catalysed by propionyl-CoA carboxylase alpha subunit: pcca (120820525); propionyl-CoA carboxylase beta subunit: pccb (120832841).
(2) (S)-Methylmalonyl-CoA => (R)-Methylmalonyl-CoA. (R)-Methylmalonyl-CoA <=> (S)-Methylmalonyl-CoA (R02765, EC 5.1.99.1). Catalysed by methylmalonyl-CoA/ethylmalonyl-CoA epimerase: mcee (120831203).
(3) (R)-Methylmalonyl-CoA <=> Succinyl-CoA (R00833, EC 5.4.99.2). Catalysed by methylmalonyl-CoA mutase: mut (120807727).

Reaction sequence 7 (genes listed for only part of it)
(1) CO2 + D-Ribulose 1,5-bisphosphate => 3-Phospho-D-glycerate. Reaction R00024. No gene is listed for this step.
(2) 3-Phospho-D-glycerate <=> 3-Phospho-D-glyceroyl phosphate. Reaction R01512 (pgk1), as in step 7 of reaction sequence 2.
(3) 3-Phospho-D-glyceroyl phosphate <=> D-Glyceraldehyde 3-phosphate. Reaction R01061 (gapdh, 120826999), as in step 6 of reaction sequence 2.
(4) D-Glyceraldehyde 3-phosphate <=> Glycerone phosphate. Reaction R01015 (tpi1b), as in step 5 of reaction sequence 2.
(5) D-Glyceraldehyde 3-phosphate + Glycerone phosphate <=> D-Fructose 1,6-bisphosphate. Reaction R01068 (aldob, aldoab, aldocb, aldoca, 120828253), as in step 4 of reaction sequence 2.
(6) D-Fructose 1,6-bisphosphate => D-Fructose 6-phosphate. D-Fructose 1,6-bisphosphate + H2O <=> D-Fructose 6-phosphate + Orthophosphate (R00762, EC 3.1.3.11). Catalysed by fructose-1,6-bisphosphatase I: fbp2 (120830269), 120830274, 120832018.
(7) D-Fructose 6-phosphate + D-Glyceraldehyde 3-phosphate <=> D-Erythrose 4-phosphate + D-Xylulose 5-phosphate. Reaction R01067 (tktb, 120829874, 120835810), as in step 8 of reaction sequence 1.
(8) D-Erythrose 4-phosphate + Glycerone phosphate => Sedoheptulose 1,7-bisphosphate. Sedoheptulose 1,7-bisphosphate <=> Glycerone phosphate + D-Erythrose 4-phosphate (R01829, EC 4.1.2.13). Catalysed by fructose-bisphosphate aldolase, class I: aldob, aldoab, aldocb, aldoca, 120828253.
(9) From the product of step 7: D-Erythrose 4-phosphate + D-Fructose 6-phosphate <=> Sedoheptulose 7-phosphate + D-Glyceraldehyde 3-phosphate. Reaction R08575 (taldo1), as in step 7 of reaction sequence 1.
(10) From the product of step 8: Sedoheptulose 1,7-bisphosphate => Sedoheptulose 7-phosphate. Reaction R01845. No gene is listed for this step.
(11) Sedoheptulose 7-phosphate + D-Glyceraldehyde 3-phosphate <=> D-Ribose 5-phosphate + D-Xylulose 5-phosphate. Reaction R01641 (tktb, 120829874, 120835810), as in step 6 of reaction sequence 1.
(12) D-Ribose 5-phosphate <=> D-Ribulose 5-phosphate. Reaction R01056 (rpia), as in step 5 of reaction sequence 1.
(13) From the product of step 11: D-Xylulose 5-phosphate <=> D-Ribulose 5-phosphate. Reaction R01529 (rpe), as in step 4 of reaction sequence 1.
(14) D-Ribulose 5-phosphate => D-Ribulose 1,5-bisphosphate. Reaction R01523. No gene is listed for this step.

Reaction sequence 8
(1) Acetyl-CoA + Oxaloacetate <=> Citrate. Reaction R00351 (cs), as in step 1 of reaction sequence 3.
(2) Citrate => Isocitrate. Reaction R01325 (aco2, aco1, 120828389), as in step 2 of reaction sequence 3. Then: Reaction R01900 (aco2, aco1, 120828389), as in step 2 of reaction sequence 3. Alternatively: Reaction R01324 (aco2, aco1, 120828389), as in step 2 of reaction sequence 3.
(3) Isocitrate => 2-Oxoglutarate. Reaction R01899 (120808420, 120809001, 120812579, idh1), as in step 3 of reaction sequence 3. Then: Reaction R00268 (120808420, 120809001, 120812579, idh1), as in step 3 of reaction sequence 3. Alternatively: Reaction R00267 (120808420, 120809001, 120812579, idh1), as in step 3 of reaction sequence 3. Alternatively: Reaction R00709 (idh3a, idh3g, 120829458, 120831382, idh3b), as in step 3 of reaction sequence 3.
(4) 2-Oxoglutarate + Enzyme N6-(lipoyl)lysine => [Dihydrolipoyllysine-residue succinyltransferase] S-succinyldihydrolipoyllysine. 2-Oxoglutarate + Thiamin diphosphate <=> 3-Carboxy-1-hydroxypropyl-ThPP + CO2 (R00621, EC 1.2.4.2). Catalysed by 2-oxoglutarate dehydrogenase E1 component: 120813071, ogdhl (120821011), 120831039. Then: 3-Carboxy-1-hydroxypropyl-ThPP + Enzyme N6-(lipoyl)lysine <=> [Dihydrolipoyllysine-residue succinyltransferase] S-succinyldihydrolipoyllysine + Thiamin diphosphate (R03316, EC 1.2.4.2). Catalysed by 2-oxoglutarate dehydrogenase E1 component: 120813071, ogdhl, 120831039. Alternatively: 2-Oxoglutarate + Enzyme N6-(lipoyl)lysine <=> [Dihydrolipoyllysine-residue succinyltransferase] S-succinyldihydrolipoyllysine + CO2 (R01700, EC 1.2.4.2). Catalysed by 2-oxoglutarate dehydrogenase E1 component: 120813071, ogdhl, 120831039.
(5) [Dihydrolipoyllysine-residue succinyltransferase] S-succinyldihydrolipoyllysine => Succinyl-CoA + Enzyme N6-(dihydrolipoyl)lysine. Succinyl-CoA + Enzyme N6-(dihydrolipoyl)lysine <=> CoA + [Dihydrolipoyllysine-residue succinyltransferase] S-succinyldihydrolipoyllysine (R02570, EC 2.3.1.61). Catalysed by 2-oxoglutarate dehydrogenase E2 component (dihydrolipoamide succinyltransferase): 120807980, dlst (120832893).
(6) Enzyme N6-(dihydrolipoyl)lysine => Enzyme N6-(lipoyl)lysine. Enzyme N6-(dihydrolipoyl)lysine + NAD+ <=> Enzyme N6-(lipoyl)lysine + NADH + H+ (R07618, EC 1.8.1.4). Catalysed by dihydrolipoyl dehydrogenase: dldh.
(7) Succinyl-CoA <=> Succinate. GTP + Succinate + CoA <=> GDP + Orthophosphate + Succinyl-CoA (R00432, EC 6.2.1.4). Catalysed by succinyl-CoA synthetase alpha subunit: suclg1 (120825124); succinyl-CoA synthetase beta subunit: sucla2 (120833781), suclg2 (120835269). Alternatively: ITP + Succinate + CoA <=> IDP + Orthophosphate + Succinyl-CoA (R00727, EC 6.2.1.4). Catalysed by succinyl-CoA synthetase alpha subunit: suclg1; succinyl-CoA synthetase beta subunit: sucla2, suclg2.
(8) Succinate <=> Fumarate. Quinone + Succinate <=> Hydroquinone + Fumarate (R02164, EC 1.3.5.1). Catalysed by succinate dehydrogenase (ubiquinone) flavoprotein subunit: sdha (120810253); succinate dehydrogenase (ubiquinone) iron-sulfur subunit: 120828663, sdhb (120834749); succinate dehydrogenase (ubiquinone) cytochrome b560 subunit: sdhc (120815790).
(9) Fumarate <=> (S)-Malate. (S)-Malate <=> Fumarate + H2O (R01082, EC 4.2.1.2). Catalysed by fumarate hydratase, class II: fh (120823808).
(10) (S)-Malate <=> Oxaloacetate. (S)-Malate + NAD+ <=> Oxaloacetate + NADH + H+ (R00342, EC 1.1.1.37). Catalysed by malate dehydrogenase: 120815452, 120825091; malate dehydrogenase: mdh2 (120810185).

Reaction sequence 9 (genes listed for only part of it)
(1) D-Ribulose 1,5-bisphosphate => 2-Phosphoglycolate + 3-Phospho-D-glycerate. Reaction R03140. No gene is listed for this step.
(2) 2-Phosphoglycolate => Glycolate. 2-Phosphoglycolate + H2O <=> Glycolate + Orthophosphate (R01334, EC 3.1.3.18). Catalysed by phosphoglycolate phosphatase: 120818845.
(3) Glycolate + Oxygen <=> Glyoxylate + Hydrogen peroxide (R00475, EC 1.1.3.15). Catalysed by (S)-2-hydroxy-acid oxidase: hao1 (120827380).
(4) Hydrogen peroxide => Oxygen. 2 Hydrogen peroxide <=> Oxygen + 2 H2O (R00009, EC 1.11.1.6). Catalysed by catalase: cat (120809762).
(5) From the product of step 3: Glyoxylate + L-Glutamate => 2-Oxoglutarate + Glycine. Glycine + 2-Oxoglutarate <=> Glyoxylate + L-Glutamate (R00372, EC 2.6.1.44). Catalysed by alanine-glyoxylate transaminase / (R)-3-amino-2-methylpropionate-pyruvate transaminase: 120831469, 120831470; alanine-glyoxylate transaminase / serine-glyoxylate transaminase / serine-pyruvate transaminase: agxtb (120815749), agxta (120823713).
  Alternative to step 5: Glyoxylate => Glycine. L-Alanine + Glyoxylate <=> Pyruvate + Glycine (R00369, EC 2.6.1.44). Catalysed by alanine-glyoxylate transaminase / (R)-3-amino-2-methylpropionate-pyruvate transaminase: 120831469, 120831470; alanine-glyoxylate transaminase / serine-glyoxylate transaminase / serine-pyruvate transaminase: agxtb, agxta.
(6) Glycine => L-Serine. 5,10-Methylenetetrahydrofolate + Glycine + H2O <=> Tetrahydrofolate + L-Serine (R00945, EC 2.1.2.1). Catalysed by glycine hydroxymethyltransferase: shmt1 (120827416), shmt2 (120835230).
(7) L-Serine + Glyoxylate <=> Hydroxypyruvate + Glycine (R00588, EC 2.6.1.45). Catalysed by alanine-glyoxylate transaminase / serine-glyoxylate transaminase / serine-pyruvate transaminase: agxtb, agxta.
(8) Hydroxypyruvate => D-Glycerate. Reaction R01388 or R01392. No gene is listed for this step.
(9) D-Glycerate => 3-Phospho-D-glycerate. Reaction R01514. No gene is listed for this step.
(10) From the product of step 7: Glycine => Ammonia. Reaction R01221 (gldc, dldh, amt, 120808790, 120812243, gcshb), as in step 4 of reaction sequence 4.

Reaction sequence 10 (genes listed for only part of it)
(1) Propanoyl-CoA => Propenoyl-CoA. Propanoyl-CoA + Oxygen <=> Propenoyl-CoA + Hydrogen peroxide (R12356, EC 1.3.3.6). Catalysed by acyl-CoA oxidase: acox3 (120822271), acox1 (120824866).
(2) Propenoyl-CoA => 3-Hydroxypropionyl-CoA. 3-Hydroxypropionyl-CoA <=> Propenoyl-CoA + H2O (R03045, EC 4.2.1.17). Catalysed by enoyl-CoA hydratase: echs1 (120820264).
(3) 3-Hydroxypropionyl-CoA => 3-Hydroxypropanoate. 3-Hydroxypropanoate + CoA <=> 3-Hydroxypropionyl-CoA + H2O (R03158, EC 3.1.2.4). Catalysed by 3-hydroxyisobutyryl-CoA hydrolase: hibch (120834109).
(4) 3-Hydroxypropanoate => 3-Oxopropanoate. Reaction R01608. No gene is listed for this step.
(5) 3-Oxopropanoate => Acetyl-CoA. 3-Oxopropanoate + CoA + NAD+ <=> Acetyl-CoA + CO2 + NADH + H+ (R00705, EC 1.2.1.18, 1.2.1.27). Catalysed by malonate-semialdehyde dehydrogenase (acetylating) / methylmalonate-semialdehyde dehydrogenase: aldh6a1 (120807986). Alternatively: 3-Oxopropanoate + CoA + NADP+ <=> Acetyl-CoA + CO2 + NADPH + H+ (R00706, EC 1.2.1.18). Catalysed by malonate-semialdehyde dehydrogenase (acetylating) / methylmalonate-semialdehyde dehydrogenase: aldh6a1.

Reaction sequence 11 (genes listed for only part of it)
(1) Phosphoenolpyruvate => Oxaloacetate. Reaction R00345. No gene is listed for this step.
(2) Oxaloacetate <=> L-Aspartate. L-Aspartate + 2-Oxoglutarate <=> Oxaloacetate + L-Glutamate (R00355, EC 2.6.1.1). Catalysed by aspartate aminotransferase, cytoplasmic: 120813083, got1 (120820706), got1l1 (120830602); aspartate aminotransferase, mitochondrial: 120833472.
(3) L-Aspartate <=> Oxaloacetate. Reaction R00355 (120813083, got1, got1l1, 120833472), as in step 2 of reaction sequence 11.
(4) Oxaloacetate <=> (S)-Malate. Reaction R00342 (120815452, 120825091, mdh2), as in step 10 of reaction sequence 8.
(5) (S)-Malate <=> Pyruvate. (S)-Malate + NAD+ <=> Pyruvate + CO2 + NADH + H+ (R00214, EC 1.1.1.38). Catalysed by malate dehydrogenase (oxaloacetate-decarboxylating): me2 (120830438).
(6) Pyruvate <=> L-Alanine. L-Alanine + 2-Oxoglutarate <=> Pyruvate + L-Glutamate (R00258, EC 2.6.1.2). Catalysed by alanine transaminase: gpt2 (120810948), si:ch211-217a12.1 (120811493), gpt (120815672), 120815864, 120824075.
(7) L-Alanine <=> Pyruvate. Reaction R00258 (gpt2, si:ch211-217a12.1, gpt, 120815864, 120824075), as in step 6 of reaction sequence 11.
(8) Pyruvate => Phosphoenolpyruvate. Reaction R00206. No gene is listed for this step.

Further reactions
  Crotonoyl-CoA <=> (S)-3-Hydroxybutanoyl-CoA. (S)-3-Hydroxybutanoyl-CoA <=> Crotonoyl-CoA + H2O (R03026, EC 4.2.1.17). Catalysed by enoyl-CoA hydratase: echs1.
  Acetoacetyl-CoA <=> Acetyl-CoA. 2 Acetyl-CoA <=> CoA + Acetoacetyl-CoA (R00238, EC 2.3.1.9). Catalysed by acetyl-CoA C-acetyltransferase: acat2 (120808462), acat1 (120822708).
  (2S)-Ethylmalonyl-CoA <=> (2R)-Ethylmalonyl-CoA (R09979, EC 5.1.99.1). Catalysed by methylmalonyl-CoA/ethylmalonyl-CoA epimerase: mcee.
  Pyruvate => Oxaloacetate. ATP + Pyruvate + HCO3- <=> ADP + Orthophosphate + Oxaloacetate (R00344, EC 6.4.1.1). Catalysed by pyruvate carboxylase: pcxb (120822418).
  D-Glycerate => 2-Phospho-D-glycerate. D-Glycerate + ATP <=> 2-Phospho-D-glycerate + ADP (R08572, EC 2.7.1.165). Catalysed by glycerate 2-kinase: glyctk (120835607).
  Acetate => Acetyl-CoA. ATP + Acetate + CoA <=> AMP + Diphosphate + Acetyl-CoA (R00235, EC 6.2.1.1). Catalysed by acetyl-CoA synthetase: acss1 (120808492), acss2l (120815661), 120820847, acss2 (120828824).
  Glycerone => Glycerone phosphate. ATP + Glycerone <=> ADP + Glycerone phosphate (R01011, EC 2.7.1.29). Catalysed by triose/dihydroxyacetone kinase / FAD-AMP lyase (cyclizing): tkfc (120823096).
  (S)-Malate <=> Pyruvate + CO2. (S)-Malate + NADP+ <=> Pyruvate + CO2 + NADPH + H+ (R00216, EC 1.1.1.40). Catalysed by malate dehydrogenase (oxaloacetate-decarboxylating)(NADP+): me1 (120810985), me3 (120834362).
  D-Ribose 5-phosphate <=> 5-Phospho-alpha-D-ribose 1-diphosphate. ATP + D-Ribose 5-phosphate <=> AMP + 5-Phospho-alpha-D-ribose 1-diphosphate (R01049, EC 2.7.6.1). Catalysed by ribose-phosphate pyrophosphokinase: 120816212, prps1b (120818366).
  2-Oxoglutarate <=> L-Glutamate. L-Glutamate + NADP+ + H2O <=> 2-Oxoglutarate + Ammonia + NADPH + H+ (R00248, EC 1.4.1.3). Catalysed by glutamate dehydrogenase (NAD(P)+): glud1b (120818999), 120820466.
  Pyruvate => Acetyl-CoA. Pyruvate + CoA + NAD+ <=> Acetyl-CoA + CO2 + NADH + H+ (R00209, EC 1.2.1.104). Catalysed by pyruvate dehydrogenase E1 component subunit alpha: 120811473, pdha1a (120821583); pyruvate dehydrogenase E1 component subunit beta: pdhb (120835629); dihydrolipoyl dehydrogenase: dldh; pyruvate dehydrogenase E2 component (dihydrolipoyllysine-residue acetyltransferase): dlat (120821613).
  Butanoyl-CoA => Crotonoyl-CoA. Butanoyl-CoA + FAD <=> FADH2 + Crotonoyl-CoA (R01175, EC 1.3.3.6). Catalysed by acyl-CoA oxidase: acox3, acox1.
  2-Oxoglutarate => Succinyl-CoA. 2-Oxoglutarate + CoA + NAD+ <=> Succinyl-CoA + CO2 + NADH + H+ (R08549, EC 1.2.1.105). Catalysed by 2-oxoglutarate dehydrogenase E1 component: 120813071, ogdhl, 120831039; dihydrolipoyl dehydrogenase: dldh; 2-oxoglutarate dehydrogenase E2 component (dihydrolipoamide succinyltransferase): 120807980, dlst.
  alpha-D-Glucose 6-phosphate <=> beta-D-Fructose 6-phosphate (R02740, EC 5.3.1.9). Catalysed by glucose-6-phosphate isomerase: gpia, gpib.
  L-Serine => Ammonia + Pyruvate. L-Serine <=> Pyruvate + Ammonia (R00220, EC 4.3.1.17, 4.3.1.19). Catalysed by threonine dehydratase: 120821051; L-serine/L-threonine ammonia-lyase: 120830334, sdsl (120832572).
  Ammonia => Carbamoyl phosphate. 2 ATP + Ammonia + CO2 + H2O <=> 2 ADP + Orthophosphate + Carbamoyl phosphate (R00149, EC 6.3.4.16). Catalysed by carbamoyl-phosphate synthase (ammonia): cps1 (120834388).
  D-Gluconic acid => 6-Phospho-D-gluconate. ATP + D-Gluconic acid <=> ADP + 6-Phospho-D-gluconate (R01737, EC 2.7.1.12). Catalysed by gluconokinase: 120830713.
  Formaldehyde => Formate. S-Formylglutathione + H2O <=> Formate + Glutathione (R00527, EC 3.1.2.12). Catalysed by S-formylglutathione hydrolase: esd (120834477).
  Formaldehyde => Formate. S-(Hydroxymethyl)glutathione + NAD+ <=> S-Formylglutathione + NADH + H+ (R06983, EC 1.1.1.284). Catalysed by S-(hydroxymethyl)glutathione dehydrogenase / alcohol dehydrogenase: 120817577, 120817579, 120832942, 120832944.
  D-Glucono-1,5-lactone => D-Gluconic acid. D-Glucono-1,5-lactone + H2O <=> D-Gluconic acid (R01519, EC 3.1.1.17). Catalysed by gluconolactonase: rgn (120829264).

Name of this pathway: Carbon metabolism - Gasterosteus aculeatus (three-spined stickleback)
KEGG pathway gat01200
Class: Pathway map

Carbon metabolism is the most basic aspect of life. This map presents an overall view of central carbon metabolism, where the number of carbons is shown for each compound denoted by a circle, excluding a cofactor (CoA, CoM, THF, or THMPT) that is replaced by an asterisk. The map contains carbon utilization pathways of glycolysis (map00010), pentose phosphate pathway (map00030), and citrate cycle (map00020), and six known carbon fixation pathways (map00710 and map00720) as well as some pathways of methane metabolism (map00680). The six carbon fixation pathways are: (1) reductive pentose phosphate cycle (Calvin cycle) in plants and cyanobacteria that perform oxygenic photosynthesis, (2) reductive citrate cycle in photosynthetic green sulfur bacteria and some chemolithoautotrophs, (3) 3-hydroxypropionate bi-cycle in photosynthetic green nonsulfur bacteria, two variants of 4-hydroxybutyrate pathways in Crenarchaeota called (4) hydroxypropionate-hydroxybutyrate cycle and (5) dicarboxylate-hydroxybutyrate cycle, and (6) reductive acetyl-CoA pathway in methanogenic bacteria.

Modules complete in this genome
  Serine biosynthesis, glycerate-3P => serine (M00020)
  Citrate cycle, first carbon oxidation, oxaloacetate => 2-oxoglutarate (M00010)
  Glycolysis, core module involving three-carbon compounds (M00002)
  Pentose phosphate pathway (Pentose phosphate cycle) (M00004)
  PRPP biosynthesis, ribose-5P => PRPP (M00005)
  Pentose phosphate pathway, oxidative phase, glucose-6P => ribulose-5P (M00006)
  Glycolysis (Embden-Meyerhof pathway), glucose => pyruvate (M00001)
  Pentose phosphate pathway, non-oxidative phase, fructose-6P => ribose-5P (M00007)
  Propanoyl-CoA metabolism, propanoyl-CoA => succinyl-CoA (M00741)
  Glycine cleavage system (M00621)
  Pyruvate oxidation, pyruvate => acetyl-CoA (M00307)
